Beta oxidation of unsaturated fatty acids (n-7) (mitochondrial) in Homo sapiens
Subsystem of ecModel_batch (SysBioChalmers/EnzymeConstrained_humanModels), a genome-scale metabolic model of Homo sapiens. It holds 26 reactions and 19 genes.
The model file names no subsystems; reactions are grouped by the subsystem or pathway that their identifiers have in BiGG, VMH, KEGG or MetaCyc, so a group may be only a fragment of its pathway.

1. (arm)
   (13Z)-eicosenoyl-CoA + FAD => pmet_HMR_3240  (mitochondria)
   Genes: ACADVL or ACADL or ACADM or ACAD9

2. (arm)
   H2O + trans,cis-2,13-eicosadienoyl-CoA => pmet_HMR_3241  (mitochondria)
   Genes: HADHA or ECHS1

3. (arm)
   3(S)-hydroxy-13-cis-eicosenoyl-CoA + NAD+ => pmet_HMR_3242  (mitochondria)
   Genes: HSD17B10 or HADHA or HADH

4. (arm)
   3-oxo-13-cis-eicosenoyl-CoA + CoA => pmet_HMR_3243  (mitochondria)
   Genes: HADHA or HADHB or ACAA2

5. (arm)
   cis-vaccenoyl-CoA + FAD => pmet_HMR_3244  (mitochondria)
   Genes: ACADVL or ACADL or ACADM or ACAD9

6. (arm)
   H2O + trans,cis-octadeca-2,11-dienoyl-CoA => pmet_HMR_3245  (mitochondria)
   Genes: HADHA or ECHS1

7. (arm)
   (S)-3-hydroxy-11-cis-octadecenoyl-CoA + NAD+ => pmet_HMR_3246  (mitochondria)
   Genes: HSD17B10 or HADHA or HADH

8. (arm)
   3-oxo-11-cis-octadecenoyl-CoA + CoA => pmet_HMR_3247  (mitochondria)
   Genes: HADHA or HADHB or ACAA2

9. (arm)
   FAD + palmitoleoyl-CoA => pmet_HMR_3250  (mitochondria)
   Genes: ACADVL or ACADL or ACADM or ACAD9

10. (arm)
   H2O + trans,cis-hexadeca-2,9-dienoyl-CoA => pmet_HMR_3252  (mitochondria)
   Genes: HADHA or ECHS1

11. (arm)
   (S)-3-hydroxypalmitoleoyl-CoA + NAD+ => pmet_HMR_3254  (mitochondria)
   Genes: HSD17B10 or HADHA or HADH

12. (arm)
   3-oxopalmitoleoyl-CoA + CoA => pmet_HMR_3256  (mitochondria)
   Genes: HADHA or HADHB or ACAA2

13. (arm)
   (7Z)-tetradecenoyl-CoA + FAD => pmet_HMR_3258  (mitochondria)
   Genes: ACADVL or ACADL or ACADM or ACAD9

14. (arm)
   H2O + trans,cis-myristo-2,7-dienoyl-CoA => pmet_HMR_3260  (mitochondria)
   Genes: HADHA or ECHS1

15. (arm)
   cis-(3S)-hydroxytetradec-7-enoyl-CoA + NAD+ => pmet_HMR_3262  (mitochondria)
   Genes: HSD17B10 or HADHA or HADH

16. (arm)
   3-oxomyrist-7-enoyl-CoA + CoA => pmet_HMR_3264  (mitochondria)
   Genes: HADHA or HADHB or ACAA2

17. (arm)
   (2E)-dodecenoyl-CoA => pmet_HMR_3272  (mitochondria)
   Genes: ECH1 or ECI1 or ECI2

18. (arm)
   (13Z)-eicosenoyl-CoA + O2 => pmet_HMR_3356  (peroxisome)
   Genes: ACOX3 or ACOX1

19. (No1)
   H2O [peroxisome] + trans,cis-2,13-eicosadienoyl-CoA [peroxisome] + 1.52877e-07 prot_Q08426 [extracellular] => 3(S)-hydroxy-13-cis-eicosenoyl-CoA [peroxisome]
   Genes: EHHADH

20. (arm)
   3(S)-hydroxy-13-cis-eicosenoyl-CoA + NAD+ => pmet_HMR_3358  (peroxisome)
   Genes: EHHADH or HSD17B4

21. (arm)
   3-oxo-13-cis-eicosenoyl-CoA + CoA => pmet_HMR_3359  (peroxisome)
   Genes: ACAA1 or MYO5B

22. (arm)
   cis-vaccenoyl-CoA + O2 => pmet_HMR_3360  (peroxisome)
   Genes: ACOX3 or ACOX1

23. (No1)
   H2O [peroxisome] + trans,cis-octadeca-2,11-dienoyl-CoA [peroxisome] + 1.52877e-07 prot_Q08426 [extracellular] => (S)-3-hydroxy-11-cis-octadecenoyl-CoA [peroxisome]
   Genes: EHHADH

24. (arm)
   (S)-3-hydroxy-11-cis-octadecenoyl-CoA + NAD+ => pmet_HMR_3362  (peroxisome)
   Genes: EHHADH or HSD17B4

25. (arm)
   3-oxo-11-cis-octadecenoyl-CoA + CoA => pmet_HMR_3363  (peroxisome)
   Genes: ACAA1 or MYO5B

26. (reversible) (arm)
   (5Z)-dodecenoyl-CoA => pmet_HMR_3272_REV  (mitochondria)
   Genes: ECH1 or ECI1 or ECI2

Genes: ACADVL, ACADL, ACADM, ACAD9, HADHA, ECHS1, HSD17B10, HADH, HADHB, ACAA2, ECH1, ECI1, ECI2, ACOX3, ACOX1, EHHADH, HSD17B4, ACAA1, MYO5B